Cardiolipin Biosynthesis CL(i-13:0/i-21:0/i-19:0/i-13:0) (SMP0060082, PW061029)

Organism: Homo sapiens
Category: Disease

Summary
Cardiolipin (CL) is an important component of the inner mitochondrial membrane where it constitutes about 20% of the total lipid composition. It is essential for the optimal function of numerous enzymes that are involved in mitochondrial energy metabolism. (Wikipedia) Cardiolipin biosynthesis occurs mainly in the mitochondria, but there also exists an alternative synthesis route for CDP-diacylglycerol that takes place in the endoplasmic reticulum. This second route may supplement this pathway. All membrane-localized enzymes are coloured dark green in the image. First, dihydroxyacetone phosphate (or glycerone phosphate) from glycolysis is used by the cytosolic enzyme glycerol-3-phosphate dehydrogenase [NAD(+)] to synthesize sn-glycerol 3-phosphate. Second, the mitochondrial outer membrane enzyme glycerol-3-phosphate acyltransferase esterifies an acyl-group to the sn-1 position of sn-glycerol 3-phosphate to form 1-acyl-sn-glycerol 3-phosphate (lysophosphatidic acid or LPA). Third, the enzyme 1-acyl-sn-glycerol-3-phosphate acyltransferase converts LPA into phosphatidic acid (PA or 1,2-diacyl-sn-glycerol 3-phosphate) by esterifying an acyl-group to the sn-2 position of the glycerol backbone. PA is then transferred to the inner mitochondrial membrane to continue cardiolipin synthesis. Fourth, magnesium-dependent phosphatidate cytidylyltransferase catalyzes the conversion of PA into CDP-diacylglycerol. Fifth, CDP-diacylglycerol--glycerol-3-phosphate 3-phosphatidyltransferase synthesizes phosphatidylglycerophosphate (PGP). Sixth, phosphatidylglycerophosphatase and protein-tyrosine phosphatase dephosphorylates PGP to form phosphatidylglycerol (PG). Last, cardiolipin synthase catalyzes the synthesis of cardiolipin by transferring a phosphatidyl group from a second CDP-diacylglycerol to PG. It requires a divalent metal cation cofactor. Newly synthesized cardiolipins undergo remodeling, a process carried out by the enzyme tafazzin. A mutated tafazzin gene disrupts this post-synthetic remodeling and causes Barth syndrome (BTHS), an X-linked human disease (PMID: 16973164). BTHS patients seem to lack acyl specificity and consequently, many potential cardiolipin species can exist (PMID: 16226238).

Steps
1. NADH + Dihydroxyacetone phosphate + Hydrogen Ion => NAD + Glycerol 3-phosphate; enzyme: Glycerol-3-phosphate dehydrogenase [NAD(+)], cytoplasmic (GPD1)
2. Isotridecanoyl-CoA + Glycerol 3-phosphate => Coenzyme A + LPA(i-13:0/0:0); enzyme: Glycerol-3-phosphate acyltransferase 1, mitochondrial (GPAM)
3. LPA(i-13:0/0:0) + Isoheneicosanoyl-CoA => Coenzyme A + PA(i-13:0/i-21:0); enzyme: 1-acyl-sn-glycerol-3-phosphate acyltransferase epsilon (AGPAT5)
4. Cytidine triphosphate + PA(i-13:0/i-21:0) => CDP-DG(i-13:0/i-21:0) + Pyrophosphate; enzyme: Phosphatidate cytidylyltransferase 2 (CDS2); EC 2.7.7.41
5. CDP-DG(i-13:0/i-21:0) + Glycerol 3-phosphate => Cytidine monophosphate + PGP(i-13:0/i-21:0); enzyme: CDP-diacylglycerol--glycerol-3-phosphate 3-phosphatidyltransferase, mitochondrial (PGS1); EC 2.7.8.5
6. PGP(i-13:0/i-21:0) + Water => PG(i-13:0/i-21:0) + Phosphate; enzyme: Phosphatidylglycerophosphatase and protein-tyrosine phosphatase 1 (PTPMT1)
7. CDP-DG(i-19:0/i-13:0) + PG(i-13:0/i-21:0) => Cytidine monophosphate + CL(i-13:0/i-21:0/i-19:0/i-13:0); enzyme: Cardiolipin synthase (CRLS1)

Linked pathways
Glycolysis via Dihydroxyacetone phosphate

Proteins
Phosphatidate cytidylyltransferase 2 (CDS2, O95674); Cardiolipin synthase (CRLS1, Q9UJA2); CDP-diacylglycerol--glycerol-3-phosphate 3-phosphatidyltransferase, mitochondrial (PGS1, Q32NB8); Glycerol-3-phosphate acyltransferase 1, mitochondrial (GPAM, Q9HCL2); Glycerol-3-phosphate dehydrogenase [NAD(+)], cytoplasmic (GPD1, P21695); Phosphatidylglycerophosphatase and protein-tyrosine phosphatase 1 (PTPMT1, Q8WUK0); 1-acyl-sn-glycerol-3-phosphate acyltransferase epsilon (AGPAT5, Q9NUQ2)

Metabolites
CDP-DG(i-13:0/i-21:0); CDP-DG(i-19:0/i-13:0); CL(i-13:0/i-21:0/i-19:0/i-13:0); Coenzyme A; Cytidine monophosphate; Cytidine triphosphate; Dihydroxyacetone phosphate; Glycerol 3-phosphate; Hydrogen Ion; Isoheneicosanoyl-CoA; Isotridecanoyl-CoA; LPA(i-13:0/0:0); NAD; NADH; PA(i-13:0/i-21:0); PG(i-13:0/i-21:0); PGP(i-13:0/i-21:0); Phosphate; Pyrophosphate; Water

References
PMID 16678169, PMID 21173190, PMID 22409430, PMID 18238778, PMID 16460752, PMID 24549054, PMID 7772607, PMID 14702039, PMID 17974005